One subsystem of ic_1306 (pascalaldo/bigg_models_data), a genome-scale metabolic model of an organism or community that the file does not name: 52 reactions and 15 genes.

1. acyl-CoA dehydrogenase (butanoyl-CoA), EC 1.3.3.6, 1.3.8.1, 1.3.8.7
   FAD + Butanoyl-CoA <=> Crotonoyl-CoA + FADH2  (cytosol)
   Genes: c0371

2. 3-hydroxyacyl-CoA dehydratase (3-hydroxybutanoyl-CoA), EC 4.2.1.150, 4.2.1.17, 4.2.1.55
   (S)-3-Hydroxybutanoyl-CoA <=> Crotonoyl-CoA + H2O  (cytosol)
   Genes: c4793 or c2886

3. acyl-CoA dehydrogenase (hexanoyl-CoA), EC 1.3.99.3
   Hexanoyl-CoA (n-C6:0CoA) + FAD <=> trans-Hex-2-enoyl-CoA + FADH2  (cytosol)
   Genes: c0371

4. 3-hydroxyacyl-CoA dehydratase (3-hydroxyhexanoyl-CoA), EC 4.2.1.17, 4.2.1.74
   (S)-3-Hydroxyhexanoyl-CoA <=> H2O + trans-Hex-2-enoyl-CoA  (cytosol)
   Genes: c4793 or c2886

5. acyl-CoA dehydrogenase (octanoyl-CoA), EC 1.3.3.6, 1.3.8.7, 1.3.8.8
   FAD + Octanoyl-CoA (n-C8:0CoA) <=> trans-Oct-2-enoyl-CoA + FADH2  (cytosol)
   Genes: c0371

6. 3-hydroxyacyl-CoA dehydratase (3-hydroxyoctanoyl-CoA), EC 4.2.1.17, 4.2.1.74
   (S)-3-Hydroxyoctanoyl-CoA <=> trans-Oct-2-enoyl-CoA + H2O  (cytosol)
   Genes: c4793 or c2886

7. acyl-CoA dehydrogenase (decanoyl-CoA), EC 1.3.99.3
   Decanoyl-CoA (n-C10:0CoA) + FAD <=> trans-Dec-2-enoyl-CoA + FADH2  (cytosol)
   Genes: c0371

8. 3-hydroxyacyl-CoA dehydratase (3-hydroxydecanoyl-CoA), EC 4.2.1.17, 4.2.1.74
   (S)-3-Hydroxydecanoyl-CoA <=> H2O + trans-Dec-2-enoyl-CoA  (cytosol)
   Genes: c4793 or c2886

9. acyl-CoA dehydrogenase (dodecanoyl-CoA), EC 1.3.3.6, 1.3.8.7, 1.3.8.8
   FAD + Dodecanoyl-CoA (n-C12:0CoA) <=> trans-Dodec-2-enoyl-CoA + FADH2  (cytosol)
   Genes: c0371

10. 3-hydroxyacyl-CoA dehydratase (3-hydroxydodecanoyl-CoA), EC 4.2.1.17, 4.2.1.74
   (S)-3-Hydroxydodecanoyl-CoA <=> trans-Dodec-2-enoyl-CoA + H2O  (cytosol)
   Genes: c4793 or c2886

11. acyl-CoA dehydrogenase (tetradecanoyl-CoA), EC 1.3.3.6, 1.3.8.7, 1.3.8.8
   FAD + Tetradecanoyl-CoA (n-C14:0CoA) <=> trans-Tetradec-2-enoyl-CoA + FADH2  (cytosol)
   Genes: c0371

12. 3-cis-2-trans-enoyl-CoA isomerase, EC 5.3.3.8
   Tetradecenoyl-CoA (n-C14:1CoA) <=> trans-Tetradec-2-enoyl-CoA  (cytosol)
   Genes: c4793

13. 3-hydroxyacyl-CoA dehydratase (3-hydroxytetradecanoyl-CoA), EC 4.2.1.17, 4.2.1.74
   (S)-3-Hydroxytetradecanoyl-CoA <=> trans-Tetradec-2-enoyl-CoA + H2O  (cytosol)
   Genes: c4793 or c2886

14. acyl-CoA dehydrogenase (octadecanoyl-CoA)
   Stearoyl-CoA (n-C18:0CoA) + FAD <=> trans-Octadec-2-enoyl-CoA + FADH2  (cytosol)
   Genes: c0371

15. 3-cis-2-trans-enoyl-CoA isomerase, EC 5.3.3.8
   Octadecenoyl-CoA (n-C18:1CoA) <=> trans-Octadec-2-enoyl-CoA  (cytosol)
   Genes: c4793

16. 3-hydroxyacyl-CoA dehydratase (3-hydroxyoctadecanoyl-CoA), EC 4.2.1.134, 4.2.1.17
   (S)-3-Hydroxyoctadecanoyl-CoA <=> H2O + trans-Octadec-2-enoyl-CoA  (cytosol)
   Genes: c4793 or c2886

17. 3-cis-2-trans-enoyl-CoA isomerase, EC 5.3.3.8
   Hexadecenoyl-CoA (n-C16:1CoA) <=> trans-Hexadec-2-enoyl-CoA  (cytosol)
   Genes: c4793

18. acyl-CoA dehydrogenase (hexadecanoyl-CoA), EC 1.3.3.6, 1.3.8.7, 1.3.8.8
   Palmitoyl-CoA (n-C16:0CoA) + FAD <=> trans-Hexadec-2-enoyl-CoA + FADH2  (cytosol)
   Genes: c0371

19. 3-hydroxyacyl-CoA dehydratase (3-hydroxyhexadecanoyl-CoA), EC 4.2.1.17, 4.2.1.74
   (S)-3-Hydroxyhexadecanoyl-CoA <=> H2O + trans-Hexadec-2-enoyl-CoA  (cytosol)
   Genes: c4793 or c2886

20. Octadecenoyl coa cis trans isomerization
   Octadecenoyl-CoA (n-C18:1CoA) => trans-Octadec-2-enoyl-CoA  (cytosol)
   Genes: c4793

21. hexadecenoyl coa cis trans isomerization
   Hexadecenoyl-CoA (n-C16:1CoA) => trans-Hexadec-2-enoyl-CoA  (cytosol)
   Genes: c4793

22. tetradecenoyl coa cis trans isomerization
   Tetradecenoyl-CoA (n-C14:1CoA) => trans-Tetradec-2-enoyl-CoA  (cytosol)
   Genes: c4793

23. acetyl-CoA C-acetyltransferase, EC 2.3.1.9
   2 Acetyl-CoA <=> Acetoacetyl-CoA + CoA  (cytosol)
   Genes: c2767 or c2887 or c4792

24. 3-hydroxyacyl-CoA dehydrogenase (acetoacetyl-CoA), EC 1.1.1.35
   NADH + H+ + Acetoacetyl-CoA <=> (S)-3-Hydroxybutanoyl-CoA + NAD+  (cytosol)
   Genes: c4793 or c2886

25. 3 hydroxyacyl CoA dehydrogenase acetoacetyl CoA, EC 1.1.1.35
   NAD+ + (S)-3-Hydroxybutanoyl-CoA => NADH + H+ + Acetoacetyl-CoA  (cytosol)
   Genes: c4793 or c2886

26. acetyl-CoA C-acyltransferase (butanoyl-CoA) (r), EC 2.3.1.16, 2.3.1.9
   Acetyl-CoA + Butanoyl-CoA <=> 3-Oxohexanoyl-CoA + CoA  (cytosol)
   Genes: c2887 or c4792

27. 3-hydroxyacyl-CoA dehydrogenase (3-oxohexanoyl-CoA), EC 1.1.1.211, 1.1.1.35
   3-Oxohexanoyl-CoA + NADH + H+ <=> NAD+ + (S)-3-Hydroxyhexanoyl-CoA  (cytosol)
   Genes: c4793 or c2886

28. 3 hydroxyacyl CoA dehydrogenase 3 oxohexanoyl CoA, EC 1.1.1.211, 1.1.1.35
   NAD+ + (S)-3-Hydroxyhexanoyl-CoA => 3-Oxohexanoyl-CoA + NADH + H+  (cytosol)
   Genes: c4793 or c2886

29. acetyl-CoA C-acyltransferase (hexanoyl-CoA) (r), EC 2.3.1.9
   Hexanoyl-CoA (n-C6:0CoA) + Acetyl-CoA <=> CoA + 3-Oxooctanoyl-CoA  (cytosol)
   Genes: c2887 or c4792

30. 3-hydroxyacyl-CoA dehydrogenase (3-oxooctanoyl-CoA), EC 1.1.1.211, 1.1.1.35
   NADH + H+ + 3-Oxooctanoyl-CoA <=> (S)-3-Hydroxyoctanoyl-CoA + NAD+  (cytosol)
   Genes: c4793 or c2886

31. 3 hydroxyacyl CoA dehydrogenase 3 oxooctanoyl CoA, EC 1.1.1.211, 1.1.1.35
   (S)-3-Hydroxyoctanoyl-CoA + NAD+ => 3-Oxooctanoyl-CoA + NADH + H+  (cytosol)
   Genes: c2886 or c4793

32. acetyl-CoA C-acyltransferase (octanoyl-CoA) (r), EC 2.3.1.16, 2.3.1.9
   Acetyl-CoA + Octanoyl-CoA (n-C8:0CoA) <=> 3-Oxodecanoyl-CoA + CoA  (cytosol)
   Genes: c2887 or c4792

33. 3-hydroxyacyl-CoA dehydrogenase (3-oxodecanoyl-CoA), EC 1.1.1.211, 1.1.1.35
   NADH + H+ + 3-Oxodecanoyl-CoA <=> (S)-3-Hydroxydecanoyl-CoA + NAD+  (cytosol)
   Genes: c4793 or c2886

34. 3 hydroxyacyl CoA dehydrogenase 3 oxodecanoyl CoA, EC 1.1.1.211, 1.1.1.35
   (S)-3-Hydroxydecanoyl-CoA + NAD+ => NADH + H+ + 3-Oxodecanoyl-CoA  (cytosol)
   Genes: c4793 or c2886

35. acetyl-CoA C-acyltransferase (decanoyl-CoA) (r), EC 2.3.1.9
   Decanoyl-CoA (n-C10:0CoA) + Acetyl-CoA <=> 3-Oxododecanoyl-CoA + CoA  (cytosol)
   Genes: c2887 or c4792

36. 3-hydroxyacyl-CoA dehydrogenase (3-oxododecanoyl-CoA), EC 1.1.1.211, 1.1.1.35
   3-Oxododecanoyl-CoA + NADH + H+ <=> (S)-3-Hydroxydodecanoyl-CoA + NAD+  (cytosol)
   Genes: c4793 or c2886

37. 3 hydroxyacyl CoA dehydrogenase 3 oxododecanoyl CoA, EC 1.1.1.211, 1.1.1.35
   (S)-3-Hydroxydodecanoyl-CoA + NAD+ => 3-Oxododecanoyl-CoA + NADH + H+  (cytosol)
   Genes: c4793 or c2886

38. acetyl-CoA C-acyltransferase (dodecanoyl-CoA) (r), EC 2.3.1.16, 2.3.1.9
   Dodecanoyl-CoA (n-C12:0CoA) + Acetyl-CoA <=> 3-Oxotetradecanoyl-CoA + CoA  (cytosol)
   Genes: c2887 or c4792

39. 3-hydroxyacyl-CoA dehydrogenase (3-oxotetradecanoyl-CoA), EC 1.1.1.211, 1.1.1.35
   H+ + 3-Oxotetradecanoyl-CoA + NADH <=> NAD+ + (S)-3-Hydroxytetradecanoyl-CoA  (cytosol)
   Genes: c4793 or c2886

40. 3 hydroxyacyl CoA dehydrogenase 3 oxotetradecanoyl CoA, EC 1.1.1.211, 1.1.1.35
   (S)-3-Hydroxytetradecanoyl-CoA + NAD+ => NADH + H+ + 3-Oxotetradecanoyl-CoA  (cytosol)
   Genes: c4793 or c2886

41. acetyl-CoA C-acyltransferase (tetradecanoyl-CoA) (r), EC 2.3.1.155, 2.3.1.16, 2.3.1.9
   Acetyl-CoA + Tetradecanoyl-CoA (n-C14:0CoA) <=> 3-Oxohexadecanoyl-CoA + CoA  (cytosol)
   Genes: c2887 or c4792

42. 3-hydroxyacyl-CoA dehydrogenase (3-oxohexadecanoyl-CoA), EC 1.1.1.211, 1.1.1.35
   3-Oxohexadecanoyl-CoA + NADH + H+ <=> (S)-3-Hydroxyhexadecanoyl-CoA + NAD+  (cytosol)
   Genes: c4793 or c2886

43. 3 hydroxyacyl CoA dehydrogenase 3 oxohexadecanoyl CoA, EC 1.1.1.211, 1.1.1.35
   (S)-3-Hydroxyhexadecanoyl-CoA + NAD+ => 3-Oxohexadecanoyl-CoA + NADH + H+  (cytosol)
   Genes: c4793 or c2886

44. acetyl-CoA acyltransferase (hexadecanoyl-CoA), (r)
   3-Oxooctadecanoyl-CoA + CoA <=> Palmitoyl-CoA (n-C16:0CoA) + Acetyl-CoA  (cytosol)
   Genes: c2887 or c4792

45. acetyl-CoA carboxylase, EC 6.4.1.2
   Acetyl-CoA + Bicarbonate + ATP => ADP + Phosphate + H+ + Malonyl-CoA  (cytosol)
   Genes: c0223 and c2861 and c4011 and c4012

46. Malonyl-CoA-ACP transacylase, EC 2.3.1.-, 2.3.1.0, 2.3.1.39
   acyl carrier protein + Malonyl-CoA <=> Malonyl-[acyl-carrier protein] + CoA  (cytosol)
   Genes: c1364 and c1361

47. beta-ketoacyl-ACP synthase, EC 2.3.1.-, 2.3.1.179, 2.3.1.180
   Acetyl-ACP + Malonyl-[acyl-carrier protein] + H+ => CO2 + Acetoacetyl-ACP + acyl carrier protein  (cytosol)
   Genes: c2869 or c1365

48. Acetyl-CoA ACP transacylase, EC 2.3.1.-, 2.3.1.179, 2.3.1.180
   acyl carrier protein + Acetyl-CoA <=> Acetyl-ACP + CoA  (cytosol)
   Genes: c1364 and c1360

49. beta-ketoacyl-ACP synthase (2), EC 2.3.1.180
   Acetyl-CoA + Malonyl-[acyl-carrier protein] + H+ => CO2 + Acetoacetyl-ACP + CoA  (cytosol)
   Genes: c1360

50. Malonyl-ACP decarboxylase, EC 2.3.1, 4.1.1.87
   Malonyl-[acyl-carrier protein] + H+ => Acetyl-ACP + CO2  (cytosol)
   Genes: c2869

51. 3-hydroxyacyl-CoA dehydrogenase (3-oxooctadecanoyl-CoA), peroxisomal, EC 1.1.1.35
   NADH + H+ + 3-Oxooctadecanoyl-CoA <=> (S)-3-Hydroxyoctadecanoyl-CoA + NAD+  (cytosol)
   Genes: c4793 or c2886

52. 3 hydroxyacyl CoA dehydrogenase 3 oxooctadecanoyl CoA, EC 1.1.1.35
   (S)-3-Hydroxyoctadecanoyl-CoA + NAD+ => NADH + H+ + 3-Oxooctadecanoyl-CoA  (cytosol)
   Genes: c4793 or c2886

Subsystem: Membrane Lipid Metabolism